Glutamate metabolism in Escherichia coli str. K-12 substr. MG1655
Subsystem of m9-EX_fru_e10.0Context_Model (extrevaro/e-merlin), a genome-scale metabolic model of Escherichia coli str. K-12 substr. MG1655. It holds 3 reactions and 4 genes.
The model file names no subsystems; reactions are grouped by the subsystem or pathway that their identifiers have in BiGG, VMH, KEGG or MetaCyc, so a group may be only a fragment of its pathway.

1. Glutamine synthetase, EC 6.3.1.2
   ATP C10H12N5O13P3 + L-Glutamate + Ammonium → ADP C10H12N5O10P2 + L-Glutamine + H+ + Phosphate  (cytosol)
   Genes: puuA [b1297] or glnA [b3870]

2. Glutamate dehydrogenase (NADP), EC 1.4.1.13, 1.4.1.3, 1.4.1.4
   L-Glutamate + H2O + NADP+ ⇌ 2-Oxoglutarate + H+ + NADPH + Ammonium  (cytosol)
   Genes: gdhA [b1761]

3. Glutaminase, EC 1.4.1.13, 1.4.7.1, 3.5.1.2
   L-Glutamine + H2O → L-Glutamate + Ammonium  (periplasm)
   Genes: ansB [b2957]

Genes: puuA, glnA, gdhA, ansB